One subsystem of Model Exported from COBRA Toolbox (hongzhonglu/yeast_GEM_multi_omics_analysis), a genome-scale metabolic model of Saccharomyces cerevisiae S288C: 4 reactions and 7 genes.

1. aldehyde dehydrogenase (2-phenylethanol, NAD)
   H+ + NADH + phenylacetaldehyde → 2-phenylethanol + NAD  (cytoplasm)
   Genes: ADH5 or SFA1 or ADH1

2. aldehyde dehydrogenase (2-phenylethanol, NAD)
   H+ + NADH + phenylacetaldehyde → 2-phenylethanol + NAD  (cytoplasm)
   Genes: ADH4 or ADH3

3. aldehyde dehydrogenase (phenylacetaldehyde, NAD)
   H2O + NAD + phenylacetaldehyde → 2 H+ + NADH + phenylacetic acid  (cytoplasm)
   Genes: ALD3 or ALD2

4. R06790
   H+ + phenylacetic acid → 4-hydroxyphenyl acetate  (cytoplasm)
   Note: metabolites observed in metabolomics data (PR #156) | MetaNetX ID curated (PR #220)

Genes: ADH5, SFA1, ADH1, ADH4, ADH3, ALD3, ALD2

Subsystem: Phenylalanine metabolism